A KEGG organism pathway
Organism: Anaeromyxobacter oryzae (Prokaryotes > Bacteria > Myxococcota > Anaeromyxobacter) (part 7 of 7)
The steps and any description are KEGG's general ones. This genome's genes are matched to them by orthology.

## Further reactions
- L-Ribulose 5-phosphate <=> L-Ribulose. ATP + L-Ribulose <=> ADP + L-Ribulose 5-phosphate (R02439, EC 2.7.1.16). Catalysed by ribulokinase: AMOR_04150.
- Formaldehyde <=> Formate. Formaldehyde + NAD+ + H2O <=> Formate + NADH + H+ (R00604, EC 1.2.1.46). Catalysed by glutathione-independent formaldehyde dehydrogenase: AMOR_34630.
- Formaldehyde <=> Formate. 2 Formaldehyde + H2O <=> Formate + Methanol (R00614, EC 1.2.98.1). Catalysed by formaldehyde dismutase / methanol dehydrogenase: AMOR_45610.
- Molybdoenzyme molybdenum cofactor <=> Cytidylyl molybdenum cofactor. Molybdoenzyme molybdenum cofactor + CTP <=> Cytidylyl molybdenum cofactor + Diphosphate (R11582, EC 2.7.7.76). Catalysed by molybdenum cofactor cytidylyltransferase: AMOR_21900.
- Propanoate <=> Propanoyl-CoA. ATP + Propanoate + CoA <=> AMP + Diphosphate + Propanoyl-CoA (R00925, EC 6.2.1.1). Catalysed by acetyl-CoA synthetase: AMOR_12510, AMOR_12570, AMOR_38540, AMOR_50450.
- Propanoate <=> Propanoyl phosphate. ATP + Propanoate <=> ADP + Propanoyl phosphate (R01353, EC 2.7.2.1). Catalysed by acetate kinase: ackA_1, ackA_2.
- D-Tagatose 6-phosphate <=> D-Tagatose 1,6-bisphosphate. D-Tagatose 6-phosphate + ATP <=> D-Tagatose 1,6-bisphosphate + ADP (R03236, EC 2.7.1.11). Catalysed by ATP-dependent phosphofructokinase / diphosphate-dependent phosphofructokinase: AMOR_00760.
- myo-Inositol 4-phosphate <=> myo-Inositol. myo-Inositol 4-phosphate + H2O <=> myo-Inositol + Orthophosphate (R01186, EC 3.1.3.25). Catalysed by myo-inositol-1(or 4)-monophosphatase: hisN.
- Glycerone <=> Glycerone phosphate. Phosphoenolpyruvate + Glycerone <=> Pyruvate + Glycerone phosphate (R01012, EC 2.7.1.121). Catalysed by phosphoenolpyruvate---glycerone phosphotransferase subunit DhaK: AMOR_02970, AMOR_04110; phosphoenolpyruvate---glycerone phosphotransferase subunit DhaL: AMOR_02960, AMOR_04100.
- 3,4-Dihydroxymandelaldehyde <=> 3,4-Dihydroxyphenylethyleneglycol. 3,4-Dihydroxyphenylethyleneglycol + NAD+ <=> 3,4-Dihydroxymandelaldehyde + NADH + H+ (R04880, EC 1.1.1.1). Catalysed by alcohol dehydrogenase: AMOR_47090; alcohol dehydrogenase, propanol-preferring: AMOR_03230, AMOR_21680; alcohol dehydrogenase: dhaT (AMOR_45740).
- L-Glutamate 5-semialdehyde <=> L-Glutamate. L-Glutamate 5-semialdehyde + NAD+ + H2O <=> L-Glutamate + NADH + H+ (R00245, EC 1.2.1.88). Catalysed by 1-pyrroline-5-carboxylate dehydrogenase: pruA.
- Galactitol <=> D-Tagatose. Galactitol + NAD+ <=> D-Tagatose + NADH + H+ (R02928, EC 1.1.1.16). Catalysed by galactitol 2-dehydrogenase / sorbitol dehydrogenase: smoS (AMOR_06280).
- sn-Glycerol 3-phosphate <=> Glycerone phosphate. sn-Glycerol 3-phosphate + NAD+ <=> Glycerone phosphate + NADH + H+ (R00842, EC 1.1.1.94). Catalysed by glycerol-3-phosphate dehydrogenase (NAD(P)+): gpsA (AMOR_20660).
- sn-Glycerol 3-phosphate <=> Glycerone phosphate. sn-Glycerol 3-phosphate + NADP+ <=> Glycerone phosphate + NADPH + H+ (R00844, EC 1.1.1.94). Catalysed by glycerol-3-phosphate dehydrogenase (NAD(P)+): gpsA.
- sn-Glycerol 3-phosphate <=> Glycerol. ATP + Glycerol <=> ADP + sn-Glycerol 3-phosphate (R00847, EC 2.7.1.30). Catalysed by glycerol kinase: glpK (AMOR_11650).
- sn-Glycerol 3-phosphate <=> Glycerone phosphate. sn-Glycerol 3-phosphate + FAD <=> Glycerone phosphate + FADH2 (R00848, EC 1.1.5.3). Catalysed by glycerol-3-phosphate dehydrogenase: glpA (AMOR_07920).
- sn-Glycerol 3-phosphate <=> 1-Acyl-sn-glycerol 3-phosphate. Acyl phosphate + sn-Glycerol 3-phosphate <=> 1-Acyl-sn-glycerol 3-phosphate + Orthophosphate (R12241, EC 2.3.1.275). Catalysed by acyl phosphate:glycerol-3-phosphate acyltransferase: plsY (AMOR_23130).
- Ethanolamine <=> Acetaldehyde. Ethanolamine <=> Acetaldehyde + Ammonia (R00749, EC 4.3.1.7). Catalysed by ethanolamine ammonia-lyase large subunit: AMOR_00600; ethanolamine ammonia-lyase small subunit: eutC (AMOR_00610).
- CDP-diacylglycerol <=> Phosphatidylglycerophosphate. CDP-diacylglycerol + sn-Glycerol 3-phosphate <=> CMP + Phosphatidylglycerophosphate (R01801, EC 2.7.8.5). Catalysed by CDP-diacylglycerol---glycerol-3-phosphate 3-phosphatidyltransferase: pgsA (AMOR_14340).
- Phosphatidylglycerophosphate <=> Phosphatidylglycerol. Phosphatidylglycerophosphate + H2O <=> Phosphatidylglycerol + Orthophosphate (R02029, EC 3.1.3.27). Catalysed by phosphatidylglycerophosphatase A: pgpA (AMOR_15180).
- Cardiolipin <=> Phosphatidylglycerol. 2 Phosphatidylglycerol <=> Cardiolipin + Glycerol (R07390, EC 2.7.8.-). Catalysed by cardiolipin synthase A/B: cls-2 (AMOR_23750).
- D-Glucose 6-phosphate <=> D-Fructose 6-phosphate (R00771, EC 5.3.1.9). Catalysed by glucose-6-phosphate isomerase: pgi.
- D-Glucose 6-phosphate <=> 1D-myo-Inositol 3-phosphate (R07324, EC 5.5.1.4). Catalysed by myo-inositol-1-phosphate synthase: AMOR_22570, AMOR_53820.
- Glutathione <=> Cys-Gly. Glutathione + H2O <=> Cys-Gly + L-Glutamate (R00494, EC 3.4.19.13). Catalysed by gamma-glutamyltranspeptidase / glutathione hydrolase: AMOR_30620.
- Cys-Gly <=> Glycine + L-Cysteine. Cys-Gly + H2O <=> L-Cysteine + Glycine (R00899, EC 3.4.11.1, 3.4.13.-). Catalysed by leucyl aminopeptidase: pepA (AMOR_28990); dipeptidase D: AMOR_00650.
- Glutathione <=> (5-L-Glutamyl)-L-amino acid. Glutathione + L-Amino acid <=> Cys-Gly + (5-L-Glutamyl)-L-amino acid (R01262, EC 2.3.2.2). Catalysed by gamma-glutamyltranspeptidase / glutathione hydrolase: AMOR_30620.
- Glutathione <=> R-S-Glutathione. RX + Glutathione <=> Halide + R-S-Glutathione (R03522, EC 2.5.1.18). Catalysed by glutathione S-transferase: yfcF (AMOR_38500), AMOR_38700, AMOR_41520.
- R-S-Glutathione <=> R-S-Cysteinylglycine. R-S-Glutathione + H2O <=> R-S-Cysteinylglycine + L-Glutamate (R03916, EC 2.3.2.2). Catalysed by gamma-glutamyltranspeptidase / glutathione hydrolase: AMOR_30620.
- R-S-Cysteinylglycine <=> S-Substituted L-cysteine. R-S-Cysteinylglycine + H2O <=> S-Substituted L-cysteine + Glycine (R04951, EC 3.4.11.1, 3.4.13.-). Catalysed by leucyl aminopeptidase: pepA; dipeptidase D: AMOR_00650.
- L-Fuculose 1-phosphate <=> Glycerone phosphate. L-Fuculose 1-phosphate <=> Glycerone phosphate + (S)-Lactaldehyde (R02262, EC 4.1.2.17). Catalysed by L-fuculose-phosphate aldolase: AMOR_29400.
- Nitroalkane <=> Nitrite. Ethylnitronate + Oxygen + Reduced FMN <=> Acetaldehyde + Nitrite + FMN + H2O (R00025, EC 1.13.12.16). Catalysed by nitronate monooxygenase: AMOR_02140.
- L-Asparagine <=> L-Aspartate. L-Asparagine + H2O <=> L-Aspartate + Ammonia (R00485, EC 3.5.1.1). Catalysed by L-asparaginase: AMOR_01470, ansB (AMOR_09260); L-asparaginase / beta-aspartyl-peptidase: AMOR_05920.
- Nitrile <=> Ammonia. Nitrile + 2 H2O <=> Carboxylate + Ammonia (R00540, EC 3.5.5.1). Catalysed by nitrilase: AMOR_40430.
- L-Asparagine <=> L-Aspartate. ATP + L-Aspartate + L-Glutamine + H2O <=> AMP + Diphosphate + L-Asparagine + L-Glutamate (R00578, EC 6.3.5.4). Catalysed by asparagine synthase (glutamine-hydrolysing): AMOR_36270.
- ITP <=> IMP. ITP + H2O <=> IMP + Diphosphate (R00720, EC 3.6.1.66). Catalysed by XTP/dITP diphosphohydrolase: AMOR_38890; nucleoside triphosphate diphosphatase: mazG.
- ITP <=> IDP. ATP + IDP <=> ADP + ITP (R00722, EC 2.7.4.6). Catalysed by nucleoside-diphosphate kinase: ndk.
- Ethanol <=> Acetaldehyde. Ethanol + NADP+ <=> Acetaldehyde + NADPH + H+ (R00746, EC 1.1.1.2). Catalysed by alcohol dehydrogenase (NADP+): AMOR_02320, mtd (AMOR_40530).
- Ethanol <=> Acetaldehyde. Ethanol + NAD+ <=> Acetaldehyde + NADH + H+ (R00754, EC 1.1.1.1). Catalysed by alcohol dehydrogenase: AMOR_47090; alcohol dehydrogenase, propanol-preferring: AMOR_03230, AMOR_21680; alcohol dehydrogenase: dhaT.
- Mannitol <=> D-Fructose. Mannitol + NAD+ <=> D-Fructose + NADH + H+ (R00868, EC 1.1.1.67). Catalysed by mannitol 2-dehydrogenase: AMOR_06290.
- D-Sorbitol <=> D-Fructose. D-Sorbitol + NAD+ <=> D-Fructose + NADH + H+ (R00875, EC 1.1.1.-). Catalysed by galactitol 2-dehydrogenase / sorbitol dehydrogenase: smoS.
- Dolichyl phosphate D-mannose <=> GDP-mannose + Dolichyl phosphate. GDP-mannose + Dolichyl phosphate <=> GDP + Dolichyl phosphate D-mannose (R01009, EC 2.4.1.83). Catalysed by dolichol-phosphate mannosyltransferase: AMOR_50420.
- D-Ribose <=> D-Ribose 5-phosphate. ATP + D-Ribose <=> ADP + D-Ribose 5-phosphate (R01051, EC 2.7.1.15). Catalysed by ribokinase: rbsK_2 (AMOR_44290).
- Butanoylphosphate <=> Butanoyl-CoA. Butanoyl-CoA + Orthophosphate <=> CoA + Butanoylphosphate (R01174, EC 2.3.1.19). Catalysed by phosphate butyryltransferase: AMOR_25570.
- O-Acetyl-L-homoserine <=> L-Homocysteine. O-Acetyl-L-homoserine + Hydrogen sulfide <=> L-Homocysteine + Acetate (R01287, EC 2.5.1.49). Catalysed by O-acetylhomoserine (thiol)-lyase: cysD_2.
- Acyl-[acyl-carrier protein] <=> trans-2,3-Dehydroacyl-[acyl-carrier protein]. Acyl-[acyl-carrier protein] + NADP+ <=> trans-2,3-Dehydroacyl-[acyl-carrier protein] + NADPH + H+ (R01404, EC 1.3.1.10). Catalysed by enoyl-[acyl-carrier protein] reductase I: AMOR_11920.
- Cob(I)alamin <=> Cobamide coenzyme. ATP + Cob(I)alamin <=> Triphosphate + Cobamide coenzyme (R01492, EC 2.5.1.17). Catalysed by cob(I)alamin adenosyltransferase: AMOR_11880.
- Deoxycytidine <=> dCMP. dCMP + H2O <=> Deoxycytidine + Orthophosphate (R01664, EC 3.1.3.5). Catalysed by 5'/3'-nucleotidase: surE.
- Butanoylphosphate <=> Butanoic acid. ATP + Butanoic acid <=> ADP + Butanoylphosphate (R01688, EC 2.7.2.7). Catalysed by butyrate kinase: buk (AMOR_25580).
- (R)-S-Lactoylglutathione <=> (R)-Lactate. (R)-S-Lactoylglutathione + H2O <=> Glutathione + (R)-Lactate (R01736, EC 3.1.2.6). Catalysed by hydroxyacylglutathione hydrolase: ycbL (AMOR_11910), gloB (AMOR_58170).
- O-Acetyl-L-homoserine <=> L-Homoserine. Acetyl-CoA + L-Homoserine <=> CoA + O-Acetyl-L-homoserine (R01776, EC 2.3.1.31). Catalysed by homoserine O-acetyltransferase/O-succinyltransferase: AMOR_52540.
- O-Acetyl-L-homoserine <=> L-Homocysteine. O-Acetyl-L-homoserine + Thiosulfate + Thioredoxin + H+ <=> L-Homocysteine + Sulfite + Thioredoxin disulfide + Acetate (R02026). Catalysed by cystathionine gamma-synthase: AMOR_00750, metB_1; O-acetylhomoserine (thiol)-lyase: cysD_2.
- Nicotinamide-beta-riboside <=> Nicotinamide. Nicotinamide-beta-riboside + Orthophosphate <=> Nicotinamide + alpha-D-Ribose 1-phosphate (R02294, EC 2.4.2.1). Catalysed by purine-nucleoside phosphorylase: AMOR_32640.
- Nicotinamide-beta-riboside <=> Nicotinamide D-ribonucleotide. Nicotinamide D-ribonucleotide + H2O <=> Nicotinamide-beta-riboside + Orthophosphate (R02323, EC 3.1.3.5). Catalysed by 5'/3'-nucleotidase: surE.
- Nicotinamide D-ribonucleotide <=> NAD+. NAD+ + H2O <=> AMP + Nicotinamide D-ribonucleotide (R00103, EC 3.6.1.9). Catalysed by nucleoside triphosphate diphosphatase: mazG.
- Nicotinamide D-ribonucleotide <=> NAD+. ATP + Nicotinamide D-ribonucleotide <=> Diphosphate + NAD+ (R00137, EC 2.7.7.18). Catalysed by nicotinate-nucleotide adenylyltransferase: nadD.
- Deoxycytidine <=> Deoxyuridine. Deoxycytidine + H2O <=> Deoxyuridine + Ammonia (R02485, EC 3.5.4.5). Catalysed by cytidine deaminase: AMOR_32660.
- Deoxyuridine <=> dUMP. dUMP + H2O <=> Deoxyuridine + Orthophosphate (R02102, EC 3.1.3.5). Catalysed by 5'/3'-nucleotidase: surE.
- Deoxyuridine <=> Uracil. Deoxyuridine + Orthophosphate <=> Uracil + 2-Deoxy-D-ribose 1-phosphate (R02484, EC 2.4.2.2, 2.4.2.1). Catalysed by pyrimidine-nucleoside phosphorylase: AMOR_32630; purine-nucleoside phosphorylase: AMOR_32640.
- (R)-S-Lactoylglutathione <=> Methylglyoxal. (R)-S-Lactoylglutathione <=> Glutathione + Methylglyoxal (R02530, EC 4.4.1.5). Catalysed by lactoylglutathione lyase: gloA (AMOR_43700).
- beta-D-Fructose 6-phosphate <=> alpha-D-Glucose 6-phosphate. alpha-D-Glucose 6-phosphate <=> beta-D-Fructose 6-phosphate (R02740, EC 5.3.1.9). Catalysed by glucose-6-phosphate isomerase: pgi.
- 2-Deoxy-D-ribose 1-phosphate <=> 2-Deoxy-D-ribose 5-phosphate (R02749, EC 5.4.2.7). Catalysed by phosphopentomutase: deoB.
- 2-Deoxy-D-ribose 5-phosphate <=> D-Glyceraldehyde 3-phosphate. 2-Deoxy-D-ribose 5-phosphate <=> D-Glyceraldehyde 3-phosphate + Acetaldehyde (R01066, EC 4.1.2.4). Catalysed by deoxyribose-phosphate aldolase: deoC (AMOR_36010).
- 2-Deoxy-D-ribose 5-phosphate <=> Deoxyribose. 2-Deoxy-D-ribose 5-phosphate + ADP <=> Deoxyribose + ATP (R02750, EC 2.7.1.15). Catalysed by ribokinase: rbsK_2.
- 3-Oxoacyl-[acyl-carrier protein] <=> (3R)-3-Hydroxyacyl-[acyl-carrier protein]. (3R)-3-Hydroxyacyl-[acyl-carrier protein] + NADP+ <=> 3-Oxoacyl-[acyl-carrier protein] + NADPH + H+ (R02767, EC 1.1.1.100). Catalysed by 3-oxoacyl-[acyl-carrier protein] reductase: AMOR_02330, AMOR_21510, speA_1, AMOR_41260, AMOR_48510, fabG_2, AMOR_51080.
- (3R)-3-Hydroxyacyl-[acyl-carrier protein] <=> trans-2,3-Dehydroacyl-[acyl-carrier protein]. (3R)-3-Hydroxyacyl-[acyl-carrier protein] <=> trans-2,3-Dehydroacyl-[acyl-carrier protein] + H2O (R10208, EC 4.2.1.59). Catalysed by 3-hydroxyacyl-[acyl-carrier-protein] dehydratase: fabZ.
- UDP-N-acetylmuramoyl-L-alanine <=> UDP-N-acetylmuramoyl-L-alanyl-D-glutamate. ATP + UDP-N-acetylmuramoyl-L-alanine + D-Glutamate <=> ADP + Orthophosphate + UDP-N-acetylmuramoyl-L-alanyl-D-glutamate (R02783, EC 6.3.2.9). Catalysed by UDP-N-acetylmuramoylalanine--D-glutamate ligase: murD (AMOR_16820).
- UDP-N-acetylmuramoyl-L-alanyl-gamma-D-glutamyl-L-lysine <=> UDPMurNAc(oyl-L-Ala-D-gamma-Glu-L-Lys-D-Ala-D-Ala). ATP + UDP-N-acetylmuramoyl-L-alanyl-gamma-D-glutamyl-L-lysine + D-Alanyl-D-alanine <=> ADP + Orthophosphate + UDPMurNAc(oyl-L-Ala-D-gamma-Glu-L-Lys-D-Ala-D-Ala) (R04573, EC 6.3.2.10). Catalysed by UDP-N-acetylmuramoyl-tripeptide--D-alanyl-D-alanine ligase: murF.
- UDPMurNAc(oyl-L-Ala-D-gamma-Glu-L-Lys-D-Ala-D-Ala) <=> MurAc(oyl-L-Ala-D-gamma-Glu-L-Lys-D-Ala-D-Ala)-diphospho-undecaprenol. UDPMurNAc(oyl-L-Ala-D-gamma-Glu-L-Lys-D-Ala-D-Ala) + di-trans,poly-cis-Undecaprenyl phosphate <=> UMP + MurAc(oyl-L-Ala-D-gamma-Glu-L-Lys-D-Ala-D-Ala)-diphospho-undecaprenol (R05629, EC 2.7.8.13). Catalysed by phospho-N-acetylmuramoyl-pentapeptide-transferase: mraY.
- MurAc(oyl-L-Ala-D-gamma-Glu-L-Lys-D-Ala-D-Ala)-diphospho-undecaprenol <=> Undecaprenyl-diphospho-N-acetylmuramoyl-(N-acetylglucosamine)-L-alanyl-gamma-D-glutamyl-L-lysyl-D-alanyl-D-alanine. MurAc(oyl-L-Ala-D-gamma-Glu-L-Lys-D-Ala-D-Ala)-diphospho-undecaprenol + UDP-N-acetyl-alpha-D-glucosamine <=> Undecaprenyl-diphospho-N-acetylmuramoyl-(N-acetylglucosamine)-L-alanyl-gamma-D-glutamyl-L-lysyl-D-alanyl-D-alanine + UDP (R05662, EC 2.4.1.227). Catalysed by UDP-N-acetylglucosamine--N-acetylmuramyl-(pentapeptide) pyrophosphoryl-undecaprenol N-acetylglucosamine transferase: murG.
- XTP <=> Xanthosine 5'-phosphate. XTP + H2O <=> Xanthosine 5'-phosphate + Diphosphate (R02720, EC 3.6.1.66). Catalysed by XTP/dITP diphosphohydrolase: AMOR_38890.
- Pantetheine <=> Pantetheine 4'-phosphate. ATP + Pantetheine <=> ADP + Pantetheine 4'-phosphate (R02971, EC 2.7.1.33). Catalysed by type III pantothenate kinase: coaX.
- UDP-N-acetylmuramoyl-L-alanine <=> UDP-N-acetylmuramate. ATP + UDP-N-acetylmuramate + L-Alanine <=> ADP + Orthophosphate + UDP-N-acetylmuramoyl-L-alanine (R03193, EC 6.3.2.8). Catalysed by UDP-N-acetylmuramate--alanine ligase: murC (AMOR_16850).
- O-Acetyl-L-homoserine <=> L-Cystathionine. O-Acetyl-L-homoserine + L-Cysteine <=> L-Cystathionine + Acetate (R03217, EC 2.5.1.48). Catalysed by cystathionine gamma-synthase: AMOR_00750, metB_1.
- 2-Carboxy-2,5-dihydro-5-oxofuran-2-acetate <=> 2-Oxo-2,3-dihydrofuran-5-acetate. 2-Carboxy-2,5-dihydro-5-oxofuran-2-acetate <=> 2-Oxo-2,3-dihydrofuran-5-acetate + CO2 (R03470, EC 4.1.1.44). Catalysed by 4-carboxymuconolactone decarboxylase: AMOR_40510.
- 2',3'-Cyclic AMP <=> 3'-AMP. 2',3'-Cyclic AMP + H2O <=> 3'-AMP (R03537, EC 3.1.4.16). Catalysed by 2',3'-cyclic-nucleotide 2'-phosphodiesterase: AMOR_38070.
- 3'-AMP <=> Adenosine. 3'-AMP + H2O <=> Adenosine + Orthophosphate (R01562, EC 3.1.3.6). Catalysed by 5'/3'-nucleotidase: surE.
- 2',3'-Cyclic UMP <=> 3'-UMP. 2',3'-Cyclic UMP + H2O <=> 3'-UMP (R03538, EC 3.1.4.16). Catalysed by 2',3'-cyclic-nucleotide 2'-phosphodiesterase: AMOR_38070.
- 3'-UMP <=> Uridine. 3'-UMP + H2O <=> Uridine + Orthophosphate (R01877, EC 3.1.3.6). Catalysed by 5'/3'-nucleotidase: surE.
- Carbamate <=> Carbamoyl phosphate. ATP + Carbamate <=> ADP + Carbamoyl phosphate (R01395, EC 6.3.5.5). Catalysed by carbamoyl-phosphate synthase large subunit: carB; carbamoyl-phosphate synthase small subunit: carA.
- D-Allose 6-phosphate <=> D-Allulose 6-phosphate (R09030, EC 5.3.1.6). Catalysed by ribose 5-phosphate isomerase B: AMOR_02980, rpiB_1, rpiB_2, rpiB_3.
- L-Selenocysteine <=> L-Alanine + Hydrogen selenide. L-Selenocysteine + Reduced acceptor <=> Hydrogen selenide + L-Alanine + Acceptor (R03599, EC 4.4.1.16). Catalysed by cysteine desulfurase / selenocysteine lyase: AMOR_35260.
- Hydrogen selenide <=> Selenophosphoric acid. ATP + Hydrogen selenide + H2O <=> AMP + Selenophosphoric acid + Orthophosphate (R03595, EC 2.7.9.3). Catalysed by selenide, water dikinase: selD (AMOR_38860).
- Selenophosphoric acid <=> L-Selenocysteinyl-tRNA(Sec). L-Seryl-tRNA(Sec) + Selenophosphoric acid <=> L-Selenocysteinyl-tRNA(Sec) + Orthophosphate (R08219, EC 2.9.1.1). Catalysed by L-seryl-tRNA(Ser) seleniumtransferase: selA (AMOR_20420).
- Glutaminyl-tRNA <=> L-Glutamine. ATP + L-Glutamine + tRNA(Gln) <=> AMP + Diphosphate + Glutaminyl-tRNA (R03652, EC 6.1.1.18). Catalysed by glutaminyl-tRNA synthetase: glnS (AMOR_08780).
- Glutaminyl-tRNA <=> L-Glutamyl-tRNA(Gln). Glutaminyl-tRNA + L-Glutamate + Orthophosphate + ADP <=> L-Glutamyl-tRNA(Gln) + L-Glutamine + ATP + H2O (R03905, EC 6.3.5.7). Catalysed by aspartyl-tRNA(Asn)/glutamyl-tRNA(Gln) amidotransferase subunit A: gatA (AMOR_23050); aspartyl-tRNA(Asn)/glutamyl-tRNA(Gln) amidotransferase subunit B: gatB (AMOR_23030); aspartyl-tRNA(Asn)/glutamyl-tRNA(Gln) amidotransferase subunit C: gatC (AMOR_23060).
- 2',3'-Cyclic CMP <=> 3'-CMP. 2',3'-Cyclic CMP + H2O <=> 3'-CMP (R03929, EC 3.1.4.16). Catalysed by 2',3'-cyclic-nucleotide 2'-phosphodiesterase: AMOR_38070.
- 3'-CMP <=> Cytidine. 3'-CMP + H2O <=> Cytidine + Orthophosphate (R02370, EC 3.1.3.6). Catalysed by 5'/3'-nucleotidase: surE.
- 3-Hydroxyisovaleryl-CoA <=> 3-Methylcrotonyl-CoA. 3-Hydroxyisovaleryl-CoA <=> 3-Methylcrotonyl-CoA + H2O (R04137, EC 4.2.1.17). Catalysed by 3-hydroxyacyl-CoA dehydrogenase / enoyl-CoA hydratase / 3-hydroxybutyryl-CoA epimerase: fadJ.
- (2S,3S)-3-Hydroxy-2-methylbutanoyl-CoA <=> 2-Methylacetoacetyl-CoA. (2S,3S)-3-Hydroxy-2-methylbutanoyl-CoA + NAD+ <=> 2-Methylacetoacetyl-CoA + NADH + H+ (R04203, EC 1.1.1.35). Catalysed by 3-hydroxyacyl-CoA dehydrogenase / enoyl-CoA hydratase / 3-hydroxybutyryl-CoA epimerase: fadJ.
- (2S,3S)-3-Hydroxy-2-methylbutanoyl-CoA <=> 2-Methylbut-2-enoyl-CoA. (2S,3S)-3-Hydroxy-2-methylbutanoyl-CoA <=> 2-Methylbut-2-enoyl-CoA + H2O (R04204, EC 4.2.1.17). Catalysed by 3-hydroxyacyl-CoA dehydrogenase / enoyl-CoA hydratase / 3-hydroxybutyryl-CoA epimerase: fadJ.
- 2-Methylbut-2-enoyl-CoA <=> (S)-2-Methylbutanoyl-CoA. (S)-2-Methylbutanoyl-CoA + Acceptor <=> 2-Methylbut-2-enoyl-CoA + Reduced acceptor (R03172, EC 1.3.8.1, 1.3.8.7). Catalysed by butyryl-CoA dehydrogenase: mmgC, AMOR_55310; acyl-CoA dehydrogenase: AMOR_09790.
- Phenylpropanoate <=> cis-3-(Carboxy-ethyl)-3,5-cyclo-hexadiene-1,2-diol. Phenylpropanoate + Oxygen + NADH + H+ <=> cis-3-(Carboxy-ethyl)-3,5-cyclo-hexadiene-1,2-diol + NAD+ (R06782, EC 1.14.12.19). Catalysed by 3-phenylpropionate/trans-cinnamate dioxygenase ferredoxin reductase component: AMOR_20560.
- 5-Hydroxykynurenamine <=> 5-Hydroxykynurenine. 5-Hydroxykynurenamine + CO2 <=> 5-Hydroxykynurenine (R04909, EC 4.1.1.28). Catalysed by aromatic-L-amino-acid/L-tryptophan decarboxylase: AMOR_06780, AMOR_44450.
- Se-Methyl-L-selenocysteine <=> Methaneselenol. Se-Methyl-L-selenocysteine + H2O <=> Pyruvate + Ammonia + Methaneselenol (R09366, EC 4.4.1.1). Catalysed by cystathionine gamma-lyase: metB_2.
- L-Selenocysteine <=> L-Selenocystathionine. O-Phosphorylhomoserine + L-Selenocysteine <=> L-Selenocystathionine + Orthophosphate (R04944, EC 2.5.1.48). Catalysed by cystathionine gamma-synthase: AMOR_00750, metB_1.
- Selenohomocysteine <=> L-Selenomethionine. Selenohomocysteine + 5-Methyltetrahydropteroyltri-L-glutamate <=> L-Selenomethionine + Tetrahydropteroyltri-L-glutamate (R09365, EC 2.1.1.13, 2.1.1.14). Catalysed by 5-methyltetrahydrofolate--homocysteine methyltransferase: AMOR_26040; 5-methyltetrahydropteroyltriglutamate--homocysteine methyltransferase: AMOR_01080.
- L-Selenomethionine <=> Methaneselenol. L-Selenomethionine + H2O <=> Methaneselenol + Ammonia + 2-Oxobutanoate (R04770, EC 4.4.1.1). Catalysed by cystathionine gamma-lyase: metB_2.
- L-Selenomethionine <=> Selenomethionyl-tRNA(Met). ATP + L-Selenomethionine + tRNA(Met) <=> AMP + Diphosphate + Selenomethionyl-tRNA(Met) (R04773, EC 6.1.1.10). Catalysed by methionyl-tRNA synthetase: metG_1 (AMOR_37790), metG_2 (AMOR_52250).
- L-Selenocysteine <=> L-Selenocystathionine. O-Succinyl-L-homoserine + L-Selenocysteine <=> L-Selenocystathionine + Succinate (R04946, EC 2.5.1.48). Catalysed by cystathionine gamma-synthase: AMOR_00750, metB_1.
- 2',3'-Cyclic GMP <=> Guanosine 3'-phosphate. 2',3'-Cyclic GMP + H2O <=> Guanosine 3'-phosphate (R05135, EC 3.1.4.16). Catalysed by 2',3'-cyclic-nucleotide 2'-phosphodiesterase: AMOR_38070.
- Guanosine 3'-phosphate <=> Guanosine. Guanosine 3'-phosphate + H2O <=> Guanosine + Orthophosphate (R02148, EC 3.1.3.6). Catalysed by 5'/3'-nucleotidase: surE.
- trans-3-Chloroallyl aldehyde <=> trans-3-Chloro-2-propene-1-ol. trans-3-Chloro-2-propene-1-ol + NAD+ <=> trans-3-Chloroallyl aldehyde + NADH + H+ (R05233, EC 1.1.1.1). Catalysed by alcohol dehydrogenase: AMOR_47090; alcohol dehydrogenase, propanol-preferring: AMOR_03230, AMOR_21680; alcohol dehydrogenase: dhaT.
- cis-3-Chloroallyl aldehyde <=> cis-3-Chloro-2-propene-1-ol. cis-3-Chloro-2-propene-1-ol + NAD+ <=> cis-3-Chloroallyl aldehyde + NADH + H+ (R05234, EC 1.1.1.1). Catalysed by alcohol dehydrogenase: AMOR_47090; alcohol dehydrogenase, propanol-preferring: AMOR_03230, AMOR_21680; alcohol dehydrogenase: dhaT.
- Chloroacetic acid <=> Glycolate. Chloroacetic acid + H2O <=> Glycolate + Hydrochloric acid (R05287, EC 3.8.1.2, 3.8.1.3). Catalysed by 2-haloacid dehalogenase: dheII (AMOR_17570); haloacetate dehalogenase: AMOR_03340.
- cis-2-Chloro-4-carboxymethylenebut-2-en-1,4-olide <=> 2-Chloromaleylacetate. cis-2-Chloro-4-carboxymethylenebut-2-en-1,4-olide + H2O <=> 2-Chloromaleylacetate (R05511, EC 3.1.1.45). Catalysed by carboxymethylenebutenolidase: AMOR_40290.
- L-Allothreonine <=> Glycine. L-Allothreonine <=> Glycine + Acetaldehyde (R06171, EC 4.1.2.48). Catalysed by threonine aldolase: ybjU, ltaE.
- (6Z,9Z,12Z)-Octadecatrienoic acid <=> Linoleate. Linoleate + 2 Reduced ferredoxin + Oxygen + 2 H+ <=> (6Z,9Z,12Z)-Octadecatrienoic acid + 2 Oxidized ferredoxin + 2 H2O (R07063, EC 1.14.19.46). Catalysed by sn-1 linoleoyl-lipid 6-desaturase: AMOR_37230.
- 4-Fluoromuconolactone <=> 2-Maleylacetate. 4-Fluoromuconolactone + H2O <=> 2-Maleylacetate + Hydrofluoric acid (R08121, EC 3.1.1.45). Catalysed by carboxymethylenebutenolidase: AMOR_40290.
- 1D-chiro-Inositol <=> 1-Keto-D-chiro-inositol. 1D-chiro-Inositol + NAD+ <=> 1-Keto-D-chiro-inositol + NADH + H+ (R09951, EC 1.1.1.369). Catalysed by myo-inositol 2-dehydrogenase / D-chiro-inositol 1-dehydrogenase: AMOR_43990, AMOR_44000.
- Propan-2-ol <=> Acetone. Propan-2-ol + NAD+ <=> Acetone + NADH + H+ (R10703, EC 1.1.1.-). Catalysed by alcohol dehydrogenase: AMOR_39650.
- L-Allothreonine <=> L-2-Amino-3-oxobutanoic acid. L-Allothreonine + NADP+ <=> L-2-Amino-3-oxobutanoic acid + NADPH + H+ (R10851, EC 1.1.1.381). Catalysed by 3-hydroxy acid dehydrogenase / malonic semialdehyde reductase: AMOR_10710.
- (S)-2-Aminobutanoate <=> 2-Oxobutanoate. (S)-2-Aminobutanoate + 2-Oxoglutarate <=> 2-Oxobutanoate + L-Glutamate (R10991, EC 2.6.1.42). Catalysed by branched-chain amino acid aminotransferase: ilvK, ilvE, AMOR_49990.
- (S)-2-Aminobutanoate <=> gamma-L-Glutamyl-L-2-aminobutyrate. ATP + L-Glutamate + (S)-2-Aminobutanoate <=> ADP + Orthophosphate + gamma-L-Glutamyl-L-2-aminobutyrate (R10993, EC 6.3.2.2). Catalysed by glutamate---cysteine ligase: gshA.
- H. pylori KDO2-lipid IVA <=> Stearoyl-KDO2-lipid IVA. Octadecanoyl-[acyl-carrier protein] + H. pylori KDO2-lipid IVA <=> Stearoyl-KDO2-lipid IVA + Acyl-carrier protein (R12193, EC 2.3.1.-). Catalysed by Kdo2-lipid IVA lauroyltransferase/acyltransferase: AMOR_22810, AMOR_37180.
- Acyl-[acyl-carrier protein] <=> Acyl phosphate. Acyl-[acyl-carrier protein] + Orthophosphate <=> Acyl phosphate + Acyl-carrier protein (R12240, EC 2.3.1.274). Catalysed by phosphate acyltransferase: plsX (AMOR_48650).
- Acyl-[acyl-carrier protein] + Malonyl-[acyl-carrier protein] <=> 3-Oxoacyl-[acyl-carrier protein] + CO2 + Acyl-carrier protein (R02768, EC 2.3.1.179). Catalysed by 3-oxoacyl-[acyl-carrier-protein] synthase II: fabF-2.
- Magnesium protoporphyrin monomethyl ester + S-Adenosyl-L-methionine + H2O <=> 13(1)-Hydroxy-magnesium-protoporphyrin IX 13-monomethyl ester + 5'-Deoxyadenosine + L-Methionine (R06268, EC 1.21.98.3). Catalysed by anaerobic magnesium-protoporphyrin IX monomethyl ester cyclase: AMOR_58460.
- 13(1)-Hydroxy-magnesium-protoporphyrin IX 13-monomethyl ester + S-Adenosyl-L-methionine <=> 13(1)-Oxo-magnesium-protoporphyrin IX 13-monomethyl ester + 5'-Deoxyadenosine + L-Methionine (R06269, EC 1.21.98.3). Catalysed by anaerobic magnesium-protoporphyrin IX monomethyl ester cyclase: AMOR_58460.
- 13(1)-Oxo-magnesium-protoporphyrin IX 13-monomethyl ester + S-Adenosyl-L-methionine <=> Divinylprotochlorophyllide + 5'-Deoxyadenosine + L-Methionine (R06270, EC 1.21.98.3). Catalysed by anaerobic magnesium-protoporphyrin IX monomethyl ester cyclase: AMOR_58460.

## Other genes on the map
- ccoN (AMOR_09080): cytochrome c oxidase, cbb3-type subunit I [K00404; EC 7.1.1.9]
- AMOR_55850: hypothetical protein [K00507; EC 1.14.19.1]
- atpB2 (AMOR_24890): ATP synthase subunit a 2 [K02108]
- atpF (AMOR_24870): ATP synthase subunit b [K02109]
- AMOR_24880: hypothetical protein [K02110]
- atpA_2 (AMOR_25000): ATP synthase subunit alpha [K02111; EC 7.1.2.2, 7.2.2.1]
- atpD_2 (AMOR_24980): ATP synthase subunit beta [K02112; EC 7.1.2.2, 7.2.2.1]
- atpH (AMOR_25010): ATP synthase subunit delta [K02113]
- atpC (AMOR_24970): ATP synthase epsilon chain [K02114]
- atpG (AMOR_24990): ATP synthase gamma chain [K02115]
- atpA_1 (AMOR_04520): V-type ATP synthase alpha chain [K02117; EC 7.1.2.2, 7.2.2.1]
- atpA_3 (AMOR_50940): V-type ATP synthase alpha chain [K02117; EC 7.1.2.2, 7.2.2.1]
- atpB_1 (AMOR_04580): V-type ATP synthase beta chain [K02118]
- atpB_2 (AMOR_50950): V-type ATP synthase beta chain [K02118]
- AMOR_50900: hypothetical protein [K02124]
- AMOR_34740: cytochrome c oxidase subunit 1 [K02274; EC 7.1.1.9]
- AMOR_34750: cytochrome c oxidase subunit III [K02276; EC 7.1.1.9]
- AMOR_34760: cytochrome c oxidase subunit IV [K02277; EC 7.1.1.9]
- AMOR_50500: lipopolysaccharide heptosyltransferase II [K02843; EC 2.4.99.24]
- AMOR_57750: hypothetical protein [K03814; EC 2.4.99.28]
- ndh_1 (AMOR_03330): NADH dehydrogenase [K03885; EC 1.6.5.9]
- ndh_2 (AMOR_30990): NADH dehydrogenase [K03885; EC 1.6.5.9]
- mrcA (AMOR_25750): penicillin-binding protein 1A [K05366; EC 2.4.99.28, 3.4.16.4]
- mrdA (AMOR_07530): penicillin-binding protein 2 [K05515; EC 3.4.16.4]
- AMOR_52770: hypothetical protein [K08906]
- AMOR_37740: fatty acid desaturase [K22769; EC 1.14.19.-]
- AMOR_50670: glucose dehydrogenase [K22969; EC 1.1.1.47]
- AMOR_09120: ceramide reductase [K28561; EC 1.-.-.-]

The pathway described above: Metabolic pathways - Anaeromyxobacter oryzae
KEGG pathway aory01100

## Modules complete in this genome
- Valine/isoleucine biosynthesis, pyruvate => valine / 2-oxobutanoate => isoleucine (M00019)
- Serine biosynthesis, glycerate-3P => serine (M00020)
- Cysteine biosynthesis, serine => cysteine (M00021)
- Tryptophan biosynthesis, chorismate => tryptophan (M00023)
- C10-C20 isoprenoid biosynthesis, bacteria (M00364)
- Ornithine biosynthesis, glutamate => ornithine (M00028)
- Methionine degradation (M00035)
- Adenine ribonucleotide biosynthesis, IMP => ADP,ATP (M00049)
- Guanine ribonucleotide biosynthesis, IMP => GDP,GTP (M00050)
- Pyrimidine ribonucleotide biosynthesis, UMP => UDP/UTP,CDP/CTP (M00052)
- beta-Oxidation, acyl-CoA synthesis (M00086)
- CMP-KDO biosynthesis, ribulose-5P => CMP-KDO (M00063)
- Cysteine biosynthesis, homocysteine + serine => cysteine (M00338)
- NADH:quinone oxidoreductase, prokaryotes (M00144)
- Citrate cycle, first carbon oxidation, oxaloacetate => 2-oxoglutarate (M00010)
- Citrate cycle, second carbon oxidation, 2-oxoglutarate => oxaloacetate (M00011)
- Glycolysis, core module involving three-carbon compounds (M00002)
- Gluconeogenesis, oxaloacetate => fructose-6P (M00003)
- Pentose phosphate pathway (Pentose phosphate cycle) (M00004)
- PRPP biosynthesis, ribose-5P => PRPP (M00005)
- Pentose phosphate pathway, oxidative phase, glucose-6P => ribulose-5P (M00006)
- Glycolysis (Embden-Meyerhof pathway), glucose => pyruvate (M00001)
- NAD biosynthesis, aspartate => quinolinate => NAD (M00115)
- Pantothenate biosynthesis, valine/L-aspartate => pantothenate (M00119)
- Pentose phosphate pathway, non-oxidative phase, fructose-6P => ribose-5P (M00007)
- Citrate cycle (TCA cycle, Krebs cycle) (M00009)
- Proline biosynthesis, glutamate => proline (M00015)
- Threonine biosynthesis, aspartate => homoserine => threonine (M00018)
- Coenzyme A biosynthesis, pantothenate => CoA (M00120)
- Biotin biosynthesis, pimeloyl-ACP/CoA => biotin (M00123)
- Acylglycerol degradation (M00098)
- UDP-Glc biosynthesis, Glc => UDP-Glc (M00549)
- Glycine cleavage system (M00621)
- Assimilatory nitrate reduction, nitrate => ammonia (M00531)
- UDP-Gal biosynthesis, Gal => UDP-Gal (M00554)
- Trehalose biosynthesis, D-glucose-1P => trehalose (M00565)
- Isoleucine biosynthesis, threonine => 2-oxobutanoate => isoleucine (M00570)
- Pimeloyl-ACP biosynthesis, BioC-BioH pathway, malonyl-ACP => pimeloyl-ACP (M00572)
- F-type ATPase, prokaryotes and chloroplasts (M00157)
- Phosphate acetyltransferase-acetate kinase pathway, acetyl-CoA => acetate (M00579)
- Leucine biosynthesis, 2-oxoisovalerate => 2-oxoisocaproate (M00432)
- Fatty acid biosynthesis, initiation (M00082)
- Fatty acid biosynthesis, elongation (M00083)
- CAM (Crassulacean acid metabolism), dark (M00168)
- Pyruvate oxidation, pyruvate => acetyl-CoA (M00307)
- beta-Oxidation (M00087)
- CAM (Crassulacean acid metabolism), light (M00169)
- Nitrogen fixation, nitrogen => ammonia (M00175)
- Arginine biosynthesis, ornithine => arginine (M00844)
- dTDP-L-Rha biosynthesis, Glc-1P => dTDP-L-Rha (M00793)
- Glycogen biosynthesis, glucose-1P => glycogen/starch (M00854)
- Molybdenum cofactor biosynthesis, GTP => molybdenum cofactor (M00880)
- UDP-L-FucNAc biosynthesis, UDP-GlcNAc => UDP-L-FucNAc (M00923)
- UDP-GlcNAc biosynthesis, prokaryotes, Fru-6P => UDP-GlcNAc (M00909)
- UDP-MurNAc biosynthesis, Fru-6P => UDP-MurNAc (M00995)
- GDP-L-Fuc biosynthesis, GDP-Man => GDP-L-Fuc (M01016)
- PreQ1 biosynthesis, GTP => 7-Aminomethyl-7-deazaguanine (M00988)
- GDP-Man biosynthesis, Fru-6P => GDP-Man (M01000)
